One subsystem of EMBL GEMs Staphylococcus warneri SG1, a genome-scale metabolic model of Staphylococcus warneri SG1: 8 reactions and 7 genes.
The model file names no subsystems; reactions are grouped by the subsystem or pathway that their identifiers have in BiGG, VMH, KEGG or MetaCyc, so a group may be only a fragment of its pathway.

1. D-serine dehydrogenase
   Nicotinamide adenine dinucleotide phosphate + D-Serine <-> 2-Aminomalonate semialdehyde + H+ + Nicotinamide adenine dinucleotide phosphate - reduced  (cytosol)
   Genes: WP_002467073.1

2. L-serine dehydrogenase, EC 1.1.1.276
   Nicotinamide adenine dinucleotide phosphate + L-Serine <-> 2-Aminomalonate semialdehyde + H+ + Nicotinamide adenine dinucleotide phosphate - reduced  (cytosol)
   Genes: WP_002467073.1

3. Phosphoglycerate dehydrogenase, EC 1.1.1.95
   3-Phospho-D-glycerate + Nicotinamide adenine dinucleotide -> 3-Phosphohydroxypyruvate + H+ + Nicotinamide adenine dinucleotide - reduced  (cytosol)
   Genes: WP_015364904.1

4. Phosphoserine transaminase, EC 2.6.1.52
   3-Phosphohydroxypyruvate + L-Glutamate -> 2-Oxoglutarate + O-Phospho-L-serine  (cytosol)

5. Phosphoserine phosphatase (L-serine), EC 3.1.3.3
   H2O + O-Phospho-L-serine -> Phosphate + L-Serine  (cytosol)
   Genes: WP_080608532.1

6. Glycine hydroxymethyltransferase, reversible, EC 2.1.2.1
   L-Serine + 5,6,7,8-Tetrahydrofolate <-> Glycine + H2O + 5,10-Methylenetetrahydrofolate  (cytosol)
   Genes: glyA

7. Glycine C-acetyltransferase, EC 2.3.1.37
   Acetyl-CoA + Glycine <-> L-2-Amino-3-oxobutanoate + Coenzyme A  (cytosol)
   Genes: WP_002465576.1

8. L-serine deaminase, EC 4.3.1.19
   L-Serine -> Ammonium + Pyruvate  (cytosol)
   Genes: sdaAB and WP_015364689.1

Subsystem: Glycine and Serine Metabolism